One subsystem of L_lactis_3A (DriesClose/Validation-PaRMMoSaHN), a genome-scale metabolic model of an organism or community that the file does not name: 5 reactions.

- H2O + Gluconolactone -> H+ + GLCN in the cytosol. D-Glucono-1,5-lactone lactonohydrolase (EC 3.1.1.17), no gene assigned.
- H2O + L-Arabinono-1,5-lactone -> H+ + L-Arabinonate in the cytosol. L-Arabinono-1,5-lactone lactonohydrolase (EC 3.1.1.17), no gene assigned.
- H2O + L-Gulonolactone <-> H+ + Gulonate in the cytosol. L-Gulono-1,4-lactone lactonohydrolase (EC 3.1.1.17), no gene assigned.
- H2O + 2-Oxepanone -> H+ + 6-Hydroxyhexanoate in the cytosol. epsilon-Caprolactone lactonohydrolase (EC 3.1.1.17), no gene assigned.
- H2O + Dehydroascorbate -> 2,3-Dioxo-L-gulonate in the cytosol. L-Dehydroascorbate lactonohydrolase (EC 3.1.1.17), no gene assigned.

Subsystem: L-ascorbate biosynthesis IV (animals, D-glucuronate pathway)